# Peroxisome - Shewanella sp. MTB7
KEGG pathway shem04146
Organism: Shewanella sp. MTB7 (Prokaryotes > Bacteria > other Gammaproteobacteria > Shewanella)
The steps and any description are KEGG's general ones. This genome's genes are matched to them by orthology.
Only part of this genome's gene assignments is listed here.
Class: Cellular Processes > Transport and catabolism

[Genes]
- HWQ47_15040: NADP-dependent isocitrate dehydrogenase [K00031; EC 1.1.1.42]
- HWQ47_18030: hydroxymethylglutaryl-CoA lyase [K01640; EC 4.1.3.4]
- HWQ47_19460: catalase [K03781; EC 1.11.1.6]
- sodB (HWQ47_12285): superoxide dismutase, Fe-Mn family [K04564; EC 1.15.1.1]
- HWQ47_07215: superoxide dismutase family protein [K04565; EC 1.15.1.1]
